Cardiolipin Biosynthesis CL(20:3(11Z,14Z,17Z)/20:5(5Z,8Z,11Z,14Z,17Z)/16:0/22:5(4Z,7Z,10Z,13Z,16Z)) (SMP0337622)

Organism: Mus musculus
Category: Metabolite Pathway / Metabolic

Summary
Cardiolipin (CL) is an important component of the inner mitochondrial membrane where it constitutes about 20% of the total lipid composition. It is essential for the optimal function of numerous enzymes that are involved in mitochondrial energy metabolism (Wikipedia). Cardiolipin biosynthesis occurs mainly in the mitochondria, but there also exists an alternative synthesis route for CDP-diacylglycerol that takes place in the endoplasmic reticulum. This second route may supplement this pathway. All membrane-localized enzymes are coloured dark green in the image. First, dihydroxyacetone phosphate (or glycerone phosphate) from glycolysis is used by the cytosolic enzyme glycerol-3-phosphate dehydrogenase [NAD(+)] to synthesize sn-glycerol 3-phosphate. Second, the mitochondrial outer membrane enzyme glycerol-3-phosphate acyltransferase esterifies an acyl-group to the sn-1 position of sn-glycerol 3-phosphate to form 1-acyl-sn-glycerol 3-phosphate (lysophosphatidic acid or LPA). Third, the enzyme 1-acyl-sn-glycerol-3-phosphate acyltransferase converts LPA into phosphatidic acid (PA or 1,2-diacyl-sn-glycerol 3-phosphate) by esterifying an acyl-group to the sn-2 position of the glycerol backbone. PA is then transferred to the inner mitochondrial membrane to continue cardiolipin synthesis. Fourth, magnesium-dependent phosphatidate cytidylyltransferase catalyzes the conversion of PA into CDP-diacylglycerol. Fifth, CDP-diacylglycerol--glycerol-3-phosphate 3-phosphatidyltransferase synthesizes phosphatidylglycerophosphate (PGP). Sixth, phosphatidylglycerophosphatase and protein-tyrosine phosphatase dephosphorylates PGP to form phosphatidylglycerol (PG). Last, cardiolipin synthase catalyzes the synthesis of cardiolipin by transferring a phosphatidyl group from a second CDP-diacylglycerol to PG. It requires a divalent metal cation cofactor.

Proteins
Glycerol-3-phosphate dehydrogenase [NAD(+)], cytoplasmic (Gpd1, P13707); Glycerol-3-phosphate dehydrogenase [NAD(+)], cytoplasmic (Gpd1, Q5DTS5); 1-Acyl-sn-glycerol-3-phosphate acyltransferase epsilon (Agpat5, Q9D1E8); 1-acyl-sn-glycerol-3-phosphate acyltransferase epsilon (Agpat5, Q8CGN6); Phosphatidate cytidylyltransferase 2 (Cds2, Q99L43); Phosphatidate cytidylyltransferase 2 (Cds2, Q6NSU1); CDP-diacylglycerol--glycerol-3-phosphate 3-phosphatidyltransferase, mitochondrial (Pgs1, Q8BHF7); CDP-diacylglycerol--glycerol-3-phosphate 3-phosphatidyltransferase, mitochondrial (Pgs1, Q8R4R7); Phosphatidylglycerophosphatase and protein-tyrosine phosphatase 1 (Ptpmt1, Q66GT5); Phosphatidylglycerophosphatase and protein-tyrosine phosphatase 1 (Ptpmt1, Q9D622); Glycerol-3-phosphate acyltransferase; Cardiolipin synthase

Genes in the diagram
Gpam, Crls1

Metabolites
CDP-DG(16:0/22:5(4Z,7Z,10Z,13Z,16Z)); Coenzyme A; Cytidine monophosphate; Cytidine triphosphate; Dihydroxyacetone phosphate; Eicosapentaenoyl-CoA; Eicosatrienoyl-CoA; Glycerol 3-phosphate; Hydrogen Ion; NAD; NADH; PG(16:0/16:0); Phosphate; Pyrophosphate; Water

Reactions among these elements
1. Dihydroxyacetone phosphate + NADH => Glycerol 3-phosphate + NAD; enzyme: Glycerol-3-phosphate dehydrogenase [NAD(+)], cytoplasmic (Gpd1)

References
PMID 3027100, PMID 3755721, PMID 3015943, PMID 1721057, PMID 16682971, PMID 16141072